One subsystem of Lactobacillus delbrueckii subsp. indicus strain JCM 15610 (Tjmoutinho/Lactobacillus), a genome-scale metabolic model of Lactobacillus delbrueckii subsp. indicus: 10 reactions and 5 genes.
The model file names no subsystems; reactions are grouped by the subsystem or pathway that their identifiers have in BiGG, VMH, KEGG or MetaCyc, so a group may be only a fragment of its pathway.

- ATP + PAN <-> ADP + H+ + 4-phosphopantothenate in the cytosol. ATP:pantothenate 4'-phosphotransferase (EC 2.7.1.33), encoded by 249265_._3_._peg_._1676 or 249265_._3_._peg_._1676.
- CTP + L-Cysteine + 4-phosphopantothenate -> PPi + CMP + 2 H+ + (R)-4'-Phosphopantothenoyl-L-cysteine in the cytosol. (R)-4'-Phosphopantothenate:L-cysteine ligase (EC 6.3.2.5), encoded by 249265_._3_._peg_._763.
- ATP + N-Pantothenoylcysteine <-> ADP + H+ + (R)-4'-Phosphopantothenoyl-L-cysteine in the cytosol. ATP:pantothenate 4'-phosphotransferase (EC 2.7.1.33), encoded by 249265_._3_._peg_._1676.
- H+ + (R)-4'-Phosphopantothenoyl-L-cysteine -> CO2 + Phosphopantetheine in the cytosol. N-[(R)-4'-Phosphopantothenoyl]-L-cysteine carboxy-lyase (EC 4.1.1.36), encoded by 249265_._3_._peg_._763 and 249265_._3_._peg_._763.
- ATP + Phosphopantetheine <-> PPi + Dephospho-CoA in the cytosol. ATP:pantetheine-4'-phosphate adenylyltransferase (EC 2.7.7.3), encoded by 249265_._3_._peg_._726.
- ATP + Dephospho-CoA -> ADP + CoA + H+ in the cytosol. ATP:dephospho-CoA 3'-phosphotransferase (EC 2.7.1.24), encoded by 249265_._3_._peg_._1356.
- ATP + Pantetheine <-> ADP + H+ + Phosphopantetheine in the cytosol. ATP:pantothenate 4'-phosphotransferase (EC 2.7.1.33, 2.7.1.34), encoded by 249265_._3_._peg_._1676.
- ATP + L-Cysteine + 4-phosphopantothenate -> PPi + AMP + 2 H+ + (R)-4'-Phosphopantothenoyl-L-cysteine in the cytosol. (R)-4'-Phosphopantothenate:L-cysteine ligase (EC 6.3.2.5, 6.3.2.51), encoded by 249265_._3_._peg_._763.
- H2O + 3-Methyl-2-oxobutanoate + 5-10-Methylenetetrahydrofolate <-> Tetrahydrofolate + 2-Dehydropantoate in the cytosol. 5,10-Methylenetetrahydrofolate:3-methyl-2-oxobutanoate hydroxymethyltransferase (EC 2.1.2.11), encoded by 249265_._3_._peg_._1287.
- CoA + apo-ACP -> Adenosine 3-5-bisphosphate + ACP in the cytosol. CoA:apo-[acyl-carrier-protein] pantetheinephosphotransferase (EC 2.7.8.-, 2.7.8.7), no gene assigned.

Genes: 249265_._3_._peg_._763, 249265_._3_._peg_._1356, 249265_._3_._peg_._726, 249265_._3_._peg_._1676, 249265_._3_._peg_._1287

Subsystem: Pantothenate and CoA biosynthesis